Cardiolipin Biosynthesis CL(10:0/20:0/20:0/20:0) (SMP0178969, PW180661)

Organism: Homo sapiens
Category: Metabolic

Reactions among these elements:
1. Dihydroxyacetone phosphate + NADH => Glycerol 3-phosphate + NAD; catalysed by Glycerol-3-phosphate dehydrogenase [NAD(+)], cytoplasmic (GPD1)
2. Decanoyl-CoA + Glycerol 3-phosphate => Coenzyme A + LysoPA(10:0/0:0); catalysed by Glycerol-3-phosphate acyltransferase (GPAM), glycerol-3-phosphate acyltransferase
3. LysoPA(10:0/0:0) + Eicosanoyl-CoA => Coenzyme A + PA(10:0/20:0); catalysed by 1-Acyl-sn-glycerol-3-phosphate acyltransferase epsilon

Proteins:
Glycerol-3-phosphate dehydrogenase [NAD(+)], cytoplasmic (GPD1, P21695); 1-Acyl-sn-glycerol-3-phosphate acyltransferase epsilon (AGPAT5, Q9NUQ2); Phosphatidate cytidylyltransferase 2 (CDS2, O95674); CDP-diacylglycerol--glycerol-3-phosphate 3-phosphatidyltransferase, mitochondrial (PGS1, Q32NB8); Phosphatidylglycerophosphatase and protein-tyrosine phosphatase 1 (PTPMT1, Q8WUK0); Cardiolipin synthase (CRLS1, Q9UJA2); Glycerol-3-phosphate acyltransferase

Genes in the diagram:
GPAM

Metabolites:
CDP-DG(10:0/20:0); CDP-DG(20:0/20:0); CL(10:0/20:0/20:0/20:0); Coenzyme A; Cytidine monophosphate; Cytidine triphosphate; Decanoyl-CoA; Dihydroxyacetone phosphate; Eicosanoyl-CoA; Glycerol 3-phosphate; Hydrogen Ion; LysoPA(10:0/0:0); NAD; NADH; PA(10:0/20:0); PG(16:0/16:0); PGP(10:0/20:0); Phosphate; Pyrophosphate; Water

Summary:
Cardiolipin (CL) is an important component of the inner mitochondrial membrane where it constitutes about 20% of the total lipid composition. It is essential for the optimal function of numerous enzymes that are involved in mitochondrial energy metabolism (Wikipedia). Cardiolipin biosynthesis occurs mainly in the mitochondria, but there also exists an alternative synthesis route for CDP-diacylglycerol that takes place in the endoplasmic reticulum. This second route may supplement this pathway. All membrane-localized enzymes are coloured dark green in the image. First, dihydroxyacetone phosphate (or glycerone phosphate) from glycolysis is used by the cytosolic enzyme glycerol-3-phosphate dehydrogenase [NAD(+)] to synthesize sn-glycerol 3-phosphate. Second, the mitochondrial outer membrane enzyme glycerol-3-phosphate acyltransferase esterifies an acyl-group to the sn-1 position of sn-glycerol 3-phosphate to form 1-acyl-sn-glycerol 3-phosphate (lysophosphatidic acid or LPA). Third, the enzyme 1-acyl-sn-glycerol-3-phosphate acyltransferase converts LPA into phosphatidic acid (PA or 1,2-diacyl-sn-glycerol 3-phosphate) by esterifying an acyl-group to the sn-2 position of the glycerol backbone. PA is then transferred to the inner mitochondrial membrane to continue cardiolipin synthesis. Fourth, magnesium-dependent phosphatidate cytidylyltransferase catalyzes the conversion of PA into CDP-diacylglycerol. Fifth, CDP-diacylglycerol--glycerol-3-phosphate 3-phosphatidyltransferase synthesizes phosphatidylglycerophosphate (PGP). Sixth, phosphatidylglycerophosphatase and protein-tyrosine phosphatase dephosphorylates PGP to form phosphatidylglycerol (PG). Last, cardiolipin synthase catalyzes the synthesis of cardiolipin by transferring a phosphatidyl group from a second CDP-diacylglycerol to PG. It requires a divalent metal cation cofactor.

References:
PMID 16678169, PMID 21173190, PMID 22409430, PMID 16460752, PMID 24549054, PMID 7772607, PMID 14702039, PMID 17974005